Ralstonia solanacearum GMI1000 iRP1476 (SysBioInra/RBApy): Exchange cofactor substrate
Organism: Ralstonia pseudosolanacearum GMI1000
12 reactions and 12 genes.

- Ferrichrome minus Fe III [extracellular] ⇌ Ferrichrome minus Fe III [boundary]. Ferrichrome minus Fe III exchange, encoded by e0118.
- Thiamin [extracellular] ⇌ Thiamin [boundary]. Thiamin_exchange, encoded by e0425.
- Micacocidin Fe3 loaded [extracellular] ⇌ Micacocidin Fe3 loaded [boundary]. micacocidin fe3 exchange, encoded by e0116.
- Aerobactin like fe3 loaded [extracellular] ⇌ Aerobactin like fe3 loaded [boundary]. aerobactin like Fe III exchange, encoded by e0058.
- Adenosylcobalamin [extracellular] ⇌ Adenosylcobalamin [boundary]. Adenosylcobalamin_exchange, encoded by e0050.
- Cob I alamin [extracellular] ⇌ Cob I alamin [boundary]. Cob I alamin exchange, encoded by e0079.
- Nicotinate [extracellular] ⇌ Nicotinate [boundary]. Nicotinate_exchange, encoded by e0205.
- Cobinamide [extracellular] ⇌ Cobinamide [boundary]. Cobinamide_exchange, encoded by e0078.
- R Pantothenate [extracellular] ⇌ R Pantothenate [boundary]. Pantothenate exchange, encoded by e0266.
- Ferrichrome [extracellular] ⇌ Ferrichrome [boundary]. Ferrichrome_exchange, encoded by e0117.
- Aerobactin_like [extracellular] ⇌ Aerobactin_like [boundary]. aerobactin like exchange, encoded by e0057.
- Micacocidin [extracellular] ⇌ Micacocidin [boundary]. micacocidin_exchange, encoded by e0191.